One subsystem of iCN652 (dxg-9527/mqc), a genome-scale metabolic model of Acinetobacter baumannii AYE: 59 reactions and 49 genes.
The model file names no subsystems; reactions are grouped by the subsystem or pathway that their identifiers have in BiGG, VMH, KEGG or MetaCyc, so a group may be only a fragment of its pathway.

1. D-fructose transport via PEP:Pyr PTS
   D-Fructose [extracellular space] + Phosphoenolpyruvate [cytosol] -> D-Fructose 1-phosphate [cytosol] + Pyruvate [cytosol]

2. D-glucose transport via ABC system, EC 3.6.3.17
   ATP C10H12N5O13P3 [cytosol] + D-Glucose [extracellular space] + H2O [cytosol] -> ADP C10H12N5O10P2 [cytosol] + D-Glucose [cytosol] + H+ [cytosol] + Phosphate [cytosol]

3. D gluconate transport via proton symport
   D Gluconate C6H11O7 [extracellular space] + H+ [extracellular space] -> D Gluconate C6H11O7 [cytosol] + H+ [cytosol]

4. Maltose transport via ABC system, EC 3.6.3.19
   ATP C10H12N5O13P3 [cytosol] + H2O [cytosol] + Maltose C12H22O11 [extracellular space] -> ADP C10H12N5O10P2 [cytosol] + H+ [cytosol] + Maltose C12H22O11 [cytosol] + Phosphate [cytosol]

5. Mannitol transport via PEP:Pyr PTS
   D-Mannitol [extracellular space] + Phosphoenolpyruvate [cytosol] -> D-Mannitol 1-phosphate [cytosol] + Pyruvate [cytosol]

6. N-Acetyl-D-glucosamine transport via PEP:Pyr PTS
   N-Acetyl-D-glucosamine [extracellular space] + Phosphoenolpyruvate [cytosol] -> N-Acetyl-D-glucosamine 6-phosphate [cytosol] + Pyruvate [cytosol]

7. Fumarate reversible transport via symport
   Fumarate [extracellular space] + H+ [extracellular space] -> Fumarate [cytosol] + H+ [cytosol]
   Genes: ABAYE2858

8. Phosphate transport in/out via three Na+ symporter
   3 Sodium [extracellular space] + Phosphate [extracellular space] -> 3 Sodium [cytosol] + Phosphate [cytosol]
   Genes: ABAYE3171

9. Sulfate transport via ABC system, EC 3.6.3.25
   ATP C10H12N5O13P3 [cytosol] + H2O [cytosol] + Sulfate [extracellular space] -> ADP C10H12N5O10P2 [cytosol] + H+ [cytosol] + Phosphate [cytosol] + Sulfate [cytosol]
   Genes: ABAYE0928 and ABAYE0926 and ABAYE0930 and ABAYE0927

10. L-alanine transport via ABC system
   L-Alanine [extracellular space] + ATP C10H12N5O13P3 [cytosol] + H2O [cytosol] -> ADP C10H12N5O10P2 [cytosol] + L-Alanine [cytosol] + H+ [cytosol] + Phosphate [cytosol]

11. L asparagine reversible transport via proton symport
   L-Asparagine [extracellular space] + H+ [extracellular space] -> L-Asparagine [cytosol] + H+ [cytosol]

12. L-aspartate transport via ABC system, EC 3.6.3.21
   L-Aspartate [extracellular space] + ATP C10H12N5O13P3 [cytosol] + H2O [cytosol] -> ADP C10H12N5O10P2 [cytosol] + L-Aspartate [cytosol] + H+ [cytosol] + Phosphate [cytosol]
   Genes: ABAYE2158 and ABAYE2160 and ABAYE2161 and ABAYE2159

13. L aspartate reversible transport via proton symport
   L-Aspartate [extracellular space] + H+ [extracellular space] -> L-Aspartate [cytosol] + H+ [cytosol]
   Genes: ABAYE3346

14. L-cysteine transport via ABC system, EC 3.6.3.21
   ATP C10H12N5O13P3 [cytosol] + L-Cysteine [extracellular space] + H2O [cytosol] -> ADP C10H12N5O10P2 [cytosol] + L-Cysteine [cytosol] + H+ [cytosol] + Phosphate [cytosol]

15. D-alanine transport via proton symport
   D-Alanine [extracellular space] + H+ [extracellular space] -> D-Alanine [cytosol] + H+ [cytosol]

16. L-glutamine transport via ABC system, EC 3.6.3.21
   ATP C10H12N5O13P3 [cytosol] + L-Glutamine [extracellular space] + H2O [cytosol] -> ADP C10H12N5O10P2 [cytosol] + L-Glutamine [cytosol] + H+ [cytosol] + Phosphate [cytosol]

17. L-glutamate transport via ABC system, EC 3.6.3.21
   ATP C10H12N5O13P3 [cytosol] + L-Glutamate [extracellular space] + H2O [cytosol] -> ADP C10H12N5O10P2 [cytosol] + L-Glutamate [cytosol] + H+ [cytosol] + Phosphate [cytosol]
   Genes: ABAYE2158 and ABAYE2160 and ABAYE2161 and ABAYE2159

18. Na+/glutamate symport
   L-Glutamate [extracellular space] + Sodium [extracellular space] -> L-Glutamate [cytosol] + Sodium [cytosol]
   Genes: ABAYE1309 or ABAYE2187

19. L-histidine transport via ABC system, EC 3.6.3.21
   ATP C10H12N5O13P3 [cytosol] + H2O [cytosol] + L-Histidine [extracellular space] -> ADP C10H12N5O10P2 [cytosol] + H+ [cytosol] + L-Histidine [cytosol] + Phosphate [cytosol]
   Genes: ABAYE1177 or ABAYE1180 or ABAYE1179 or ABAYE1178

20. L histidine reversible transport via proton symport
   H+ [extracellular space] + L-Histidine [extracellular space] -> H+ [cytosol] + L-Histidine [cytosol]

21. L-isoleucine transport via ABC system
   ATP C10H12N5O13P3 [cytosol] + H2O [cytosol] + L-Isoleucine [extracellular space] -> ADP C10H12N5O10P2 [cytosol] + H+ [cytosol] + L-Isoleucine [cytosol] + Phosphate [cytosol]

22. L isoleucine reversible transport via proton symport
   H+ [extracellular space] + L-Isoleucine [extracellular space] -> H+ [cytosol] + L-Isoleucine [cytosol]
   Genes: ABAYE1619

23. L-leucine transport via ABC system
   ATP C10H12N5O13P3 [cytosol] + H2O [cytosol] + L-Leucine [extracellular space] -> ADP C10H12N5O10P2 [cytosol] + H+ [cytosol] + L-Leucine [cytosol] + Phosphate [cytosol]

24. L leucine reversible transport via proton symport
   H+ [extracellular space] + L-Leucine [extracellular space] -> H+ [cytosol] + L-Leucine [cytosol]
   Genes: ABAYE1619

25. L lysine transport out via proton antiport reversible
   H+ [extracellular space] + L-Lysine [cytosol] <-> H+ [cytosol] + L-Lysine [extracellular space]
   Genes: ABAYE0237 or ABAYE2263 or ABAYE2673 or ABAYE1306

26. L-methionine transport via ABC system
   ATP C10H12N5O13P3 [cytosol] + H2O [cytosol] + L-Methionine [extracellular space] -> ADP C10H12N5O10P2 [cytosol] + H+ [cytosol] + L-Methionine [cytosol] + Phosphate [cytosol]
   Genes: (ABAYE1365 or ABAYE2168 or ABAYE2167 or ABAYE2638) and (ABAYE2170 or ABAYE1363)

27. L phenylalanine reversible transport via proton symport
   H+ [extracellular space] + L-Phenylalanine [extracellular space] -> H+ [cytosol] + L-Phenylalanine [cytosol]
   Genes: ABAYE1600 and (ABAYE1031 or ABAYE0069 or ABAYE0720)

28. L-proline transport via ABC system
   ATP C10H12N5O13P3 [cytosol] + H2O [cytosol] + L-Proline [extracellular space] -> ADP C10H12N5O10P2 [cytosol] + H+ [cytosol] + Phosphate [cytosol] + L-Proline [cytosol]
   Genes: ABAYE3090

29. L serine reversible transport via proton symport
   H+ [extracellular space] + L-Serine [extracellular space] -> H+ [cytosol] + L-Serine [cytosol]

30. L threonine reversible transport via proton symport
   H+ [extracellular space] + L-Threonine [extracellular space] -> H+ [cytosol] + L-Threonine [cytosol]

31. L tryptophan reversible transport via proton symport
   H+ [extracellular space] + L-Tryptophan [extracellular space] -> H+ [cytosol] + L-Tryptophan [cytosol]
   Genes: ABAYE1031 or ABAYE0069 or ABAYE0720

32. L tyrosine reversible transport via proton symport
   H+ [extracellular space] + L-Tyrosine [extracellular space] -> H+ [cytosol] + L-Tyrosine [cytosol]
   Genes: ABAYE1031 or ABAYE0069 or ABAYE0720

33. L-valine transport via ABC system
   ATP C10H12N5O13P3 [cytosol] + H2O [cytosol] + L-Valine [extracellular space] -> ADP C10H12N5O10P2 [cytosol] + H+ [cytosol] + Phosphate [cytosol] + L-Valine [cytosol]

34. L valine reversible transport via proton symport
   H+ [extracellular space] + L-Valine [extracellular space] -> H+ [cytosol] + L-Valine [cytosol]
   Genes: ABAYE1619

35. D-serine transport via proton symport
   H+ [extracellular space] + D-Serine [extracellular space] -> H+ [cytosol] + D-Serine [cytosol]

36. Putrescine transport via ABC system, EC 3.6.3.31
   ATP C10H12N5O13P3 [cytosol] + H2O [cytosol] + Putrescine [extracellular space] -> ADP C10H12N5O10P2 [cytosol] + H+ [cytosol] + Phosphate [cytosol] + Putrescine [cytosol]

37. Spermidine transport via ABC system, EC 3.6.3.31
   ATP C10H12N5O13P3 [cytosol] + H2O [cytosol] + Spermidine [extracellular space] -> ADP C10H12N5O10P2 [cytosol] + H+ [cytosol] + Phosphate [cytosol] + Spermidine [cytosol]

38. Adenosine transport in via proton symport
   Adenosine [extracellular space] + H+ [extracellular space] -> Adenosine [cytosol] + H+ [cytosol]

39. Cytidine transport in via proton symport
   Cytidine [extracellular space] + H+ [extracellular space] -> Cytidine [cytosol] + H+ [cytosol]

40. Thymidine transport in via proton symport
   H+ [extracellular space] + Thymidine C10H14N2O5 [extracellular space] -> H+ [cytosol] + Thymidine C10H14N2O5 [cytosol]

41. Cytosine transport in via proton symport
   Cytosine [extracellular space] + H+ [extracellular space] -> Cytosine [cytosol] + H+ [cytosol]
   Genes: ABAYE2331 or ABAYE2145

42. Xanthine transport in via proton symport
   H+ [extracellular space] + Xanthine [extracellular space] -> H+ [cytosol] + Xanthine [cytosol]
   Genes: ABAYE0645

43. Uracil transport in via proton symport
   H+ [extracellular space] + Uracil [extracellular space] -> H+ [cytosol] + Uracil [cytosol]
   Genes: ABAYE0027 or (ABAYE2331 or ABAYE2145)

44. Taurine transport via ABC system, EC 3.6.3.36
   ATP C10H12N5O13P3 [cytosol] + H2O [cytosol] + Taurine C2H7NO3S [extracellular space] -> ADP C10H12N5O10P2 [cytosol] + H+ [cytosol] + Phosphate [cytosol] + Taurine C2H7NO3S [cytosol]
   Genes: ABAYE2211 or ABAYE2210 or ABAYE2212 or ((ABAYE3841 or ABAYE3840) and ABAYE3843 and ABAYE3844)

45. Ethanolamine transport inout via proton symport
   Ethanolamine [extracellular space] + H+ [extracellular space] -> Ethanolamine [cytosol] + H+ [cytosol]

46. Glycine betaine transport via ABC system
   ATP C10H12N5O13P3 [cytosol] + Glycine betaine [extracellular space] + H2O [cytosol] -> ADP C10H12N5O10P2 [cytosol] + Glycine betaine [cytosol] + H+ [cytosol] + Phosphate [cytosol]
   Genes: ABAYE3090

47. D-galactose transport via ABC system, EC 3.6.3.17
   ATP C10H12N5O13P3 [cytosol] + D-Galactose [extracellular space] + H2O [cytosol] -> ADP C10H12N5O10P2 [cytosol] + D-Galactose [cytosol] + H+ [cytosol] + Phosphate [cytosol]

48. Mannose transport via ABC transporter
   ATP C10H12N5O13P3 [cytosol] + H2O [cytosol] + D-Mannose [extracellular space] -> ADP C10H12N5O10P2 [cytosol] + H+ [cytosol] + D-Mannose [cytosol] + Phosphate [cytosol]

49. D-ribose transport via ABC system, EC 3.6.3.17
   ATP C10H12N5O13P3 [cytosol] + H2O [cytosol] + D-Ribose [extracellular space] -> ADP C10H12N5O10P2 [cytosol] + H+ [cytosol] + Phosphate [cytosol] + D-Ribose [cytosol]

50. L-rhamnose transport (ATP-dependent)
   ATP C10H12N5O13P3 [cytosol] + H2O [cytosol] + L-Rhamnose [extracellular space] -> ADP C10H12N5O10P2 [cytosol] + H+ [cytosol] + Phosphate [cytosol] + L-Rhamnose [cytosol]

51. Maltotriose transport via ABC system, EC 3.6.3
   ATP C10H12N5O13P3 [cytosol] + H2O [cytosol] + Maltotriose C18H32O16 [extracellular space] -> ADP C10H12N5O10P2 [cytosol] + H+ [cytosol] + Maltotriose C18H32O16 [cytosol] + Phosphate [cytosol]

52. Inositol transport in via ABC transport
   ATP C10H12N5O13P3 [cytosol] + H2O [cytosol] + Myo-Inositol [extracellular space] -> ADP C10H12N5O10P2 [cytosol] + H+ [cytosol] + Myo-Inositol [cytosol] + Phosphate [cytosol]

53. Propionate transport inout via proton symport
   H+ [extracellular space] + Propionate (n-C3:0) [extracellular space] -> H+ [cytosol] + Propionate (n-C3:0) [cytosol]

54. D malate transport in via proton symport
   H+ [extracellular space] + D-Malate [extracellular space] -> H+ [cytosol] + D-Malate [cytosol]

55. LACLt2
   L-Lactate [extracellular space] <-> L-Lactate [cytosol]
   Genes: ABAYE3799

56. OBUTt2
   2-Oxobutanoate [extracellular space] <-> 2-Oxobutanoate [cytosol]

57. ARApts
   Phosphoenolpyruvate [cytosol] + D-Xylose [extracellular space] -> Pyruvate [cytosol] + D-Xylulose 5-phosphate [cytosol]

58. XYLpts
   D-Xylose [extracellular space] -> D-Xylulose 5-phosphate [cytosol]

59. NO2t
   Nitrite [extracellular space] -> Nitrite [cytosol]
   Genes: ABAYE1150 or ABAYE1725 or ABAYE1768 or ABAYE1785

Genes: ABAYE2858, ABAYE3171, ABAYE0928, ABAYE0926, ABAYE0930, ABAYE0927, ABAYE2158, ABAYE2160, ABAYE2161, ABAYE2159, ABAYE3346, ABAYE1309, ABAYE2187, ABAYE1177, ABAYE1180, ABAYE1179, ABAYE1178, ABAYE1619, ABAYE0237, ABAYE2263, ABAYE2673, ABAYE1306, ABAYE1365, ABAYE2168, ABAYE2167, ABAYE2638, ABAYE2170, ABAYE1363, ABAYE1600, ABAYE1031, ABAYE0069, ABAYE0720, ABAYE3090, ABAYE2331, ABAYE2145, ABAYE0645, ABAYE0027, ABAYE2211, ABAYE2210, ABAYE2212, ABAYE3841, ABAYE3840, ABAYE3843, ABAYE3844, ABAYE3799, ABAYE1150, ABAYE1725, ABAYE1768, ABAYE1785

Subsystem: Transport